Lysine metabolism in an organism or community that the file does not name
Subsystem of SRR9206427.asm1 (Gibbons-Lab/2021_microbiome_course_data), a genome-scale metabolic model of an organism or community that the file does not name. It holds 7 reactions and 3 genes.
The model file names no subsystems; reactions are grouped by the subsystem or pathway that their identifiers have in BiGG, VMH, KEGG or MetaCyc, so a group may be only a fragment of its pathway.

reaction | equation | compartment | EC | gene rule | PMID
DAPAT: Cadaverine aminotranferase | 1,5-Diaminopentane + 2-Oxoglutarate → L-Glutamate + H2O + H+ + Piperideine | cytosol | - | - | -
APTNAT: 5-aminopentanoate:2-oxoglutarate aminotransferase | 5-Aminopentanoate + 2-Oxoglutarate ⇌ L-Glutamate + 5-Oxopentanoate | cytosol | 2.6.1.48 | k141_183_158 | -
OXPTNDH: Glutarate-semialdehyde:NAD+ oxidoreductase | H2O + NAD+ + 5-Oxopentanoate ⇌ Glutarate + 2 H+ + NADH | cytosol | 1.2.1.20 | - | -
GLCOAS: Glutaryl-CoA synthetase | ATP + CoA + Glutarate → ADP + Glutaryl-CoA mitochondria + Phosphate | cytosol | 6.2.1.6 | k141_334_80 | -
GLCOASYNT: Glutaryl CoAdihydrolipoamide S succinyltransferase | S-Glutaryldihydrolipoamide + CoA ⇌ Dihydrolipoamide + Glutaryl-CoA mitochondria | cytosol | 2.3.1.61 | k141_420_156 | -
PPRDNDH: Piperideine dehydrogenase | 2 H2O + NAD+ + Piperideine → 5-Aminopentanoate + H+ + NADH | cytosol | 1.5.1 | - | -
OXOADLR: 2 Oxoadipatelipoamde 2 oxidoreductase decarboxylating and acceptor succinylating | 2 Oxoadipate + H+ + Lipoamide → S-Glutaryldihydrolipoamide + CO2 | cytosol | 1.2.4.2 | k141_420_156 | -

Genes: k141_183_158, k141_334_80, k141_420_156